One subsystem of AGORA2 Bacillus cereus BGSC 6E1, a genome-scale metabolic model of Bacillus cereus BGSC 6E1, version 2.01: 20 reactions and 18 genes.

1. Alpha-Amylase, Extracellular (Strch1 -> Strch2)
   8 H2O + starch, structure 1 (1,6-{7[1,4-Glc], 4[1,4-Glc]}) -> 8 D-glucose + starch, structure 2 (1,6-{2[1,4-Glc], [1,4-Glc]})  (extracellular space)

2. Oligo-1, 6-Glucosidase (Strch2 ->Strch3), Extracellular
   H2O + starch, structure 2 (1,6-{2[1,4-Glc], [1,4-Glc]}) -> D-glucose + Maltose  (extracellular space)

3. Alpha-Amylase, Extracellular (Glygn2 -> Glygn4)
   glycogen, structure 2 (glycogenin-1,6-{7[1,4-Glc], 4[1,4-Glc]}) + 8 H2O -> 8 D-glucose + glycogen, structure 4 (glycogenin-1,6-{2[1,4-Glc], [1,4-Glc]})  (extracellular space)

4. Oligo-1, 6-Glucosidase (Glygn4 -> Glygn5), Extracellular
   glycogen, structure 4 (glycogenin-1,6-{2[1,4-Glc], [1,4-Glc]}) + H2O -> D-glucose + glycogen, structure 5 (glycogenin-2[1,4-Glc])  (extracellular space)

5. Glucoamylase, Extracellular (Glygn5 -> Malt)
   glycogen, structure 5 (glycogenin-2[1,4-Glc]) + H2O -> Tyr-194 of apo-glycogenin protein (primer for glycogen synthesis) + Maltose  (extracellular space)

6. Maltodextrin glucosidase (dextrin), EC 3.2.1.20
   Dextrin + 5 H2O -> 6 D-glucose  (cytosol)
   Genes: BCERE0004_RS19470 or WP_000415200.1

7. D Glucose 1 phosphate D glucose 1 phosphate 6 phosphotransferase
   2 D-Glucose 1-phosphate + H+ <-> Alpha-D-Glucose 1,6-bisphosphate + D-glucose  (cytosol)
   Genes: WP_001227475.1

8. Sucrose:sucrose 1F-beta-D-fructosyltransferase
   2 Sucrose <-> 1F-beta-D-Fructosylsucrose + D-glucose  (cytosol)
   Genes: BCERE0004_RS23085 or WP_000658369.1 or BCERE0004_RS02805 or WP_000222894.1

9. glycogen synthase (ADPGlc), EC 2.4.1.21
   ADP alpha-D-glucoside(2-) -> ADP + Glycogen + H+  (cytosol)
   Genes: BCERE0004_RS23870

10. glycogen phosphorylase
   Glycogen + phosphate -> D-Glucose 1-phosphate  (cytosol)
   Genes: BCERE0004_RS23865 or WP_000494083.1

11. 3 phospho D glyceroyl phosphate alpha D glucose 1 phosphate 6 phosphotransferase
   3-Phospho-D-glyceroyl phosphate + D-Glucose 1-phosphate -> 3-Phospho-D-glycerate + Alpha-D-Glucose 1,6-bisphosphate  (cytosol)
   Genes: BCERE0004_RS22610

12. Isomaltose 6-alpha-D-glucanohydrolase, EC 3.2.1.10
   H2O + Isomaltose, Brachiose -> 2 D-glucose  (cytosol)
   Genes: WP_000415200.1 or BCERE0004_RS19470

13. Maltodextrin glucosidase (maltoheptaose), EC 3.2.1.1
   H2O + maltoheptaose -> D-glucose + Maltohexaose  (cytosol)
   Genes: WP_000415200.1 or BCERE0004_RS19470

14. Maltodextrin glucosidase (maltohexaose), EC 3.2.1.1
   H2O + Maltohexaose -> D-glucose + maltopentaose  (cytosol)
   Genes: BCERE0004_RS19470 or WP_000415200.1

15. Maltodextrin glucosidase (maltopentaose), EC 3.2.1.1
   H2O + maltopentaose -> D-glucose + Maltotetraose  (cytosol)
   Genes: WP_000415200.1 or BCERE0004_RS19470

16. Maltodextrin glucosidase (maltotetraose), EC 3.2.1.1
   H2O + Maltotetraose -> D-glucose + maltotriose  (cytosol)
   Genes: WP_000415200.1 or BCERE0004_RS19470

17. Maltodextrin Glucosidase (Maltotriose), EC 3.2.1.20
   H2O + maltotriose -> D-glucose + Maltose  (cytosol)
   Genes: WP_000415200.1 or BCERE0004_RS19470

18. Alpha-Glucosidase, EC 3.2.1.20
   H2O + Maltose -> 2 D-glucose  (cytosol)
   Genes: (BCERE0004_RS19470 or WP_000415200.1) or (WP_001044735.1 or BCERE0004_RS01915)

19. maltose O-acetyltransferase, EC 2.3.1.79
   Acetyl-CoA + Maltose <-> Acetyl-maltose + CoA  (cytosol)
   Genes: (WP_000845610.1 or BCERE0004_RS16465) or (BCERE0004_RS28345 or BCERE0004_RS12150)

20. trehalose-6-phosphate hydrolase, EC 3.2.1.93
   H2O + alpha,alpha-Trehalose 6-phosphate -> D-Glucose 6-phosphate + D-glucose  (cytosol)
   Genes: BCERE0004_RS02645

Genes: BCERE0004_RS19470, WP_000415200.1, BCERE0004_RS22610, WP_001227475.1, BCERE0004_RS23865, WP_000494083.1, BCERE0004_RS23870, WP_001044735.1, BCERE0004_RS01915, WP_000845610.1, BCERE0004_RS16465, BCERE0004_RS28345, BCERE0004_RS12150, BCERE0004_RS23085, WP_000658369.1, BCERE0004_RS02805, WP_000222894.1, BCERE0004_RS02645

Subsystem: Starch and sucrose metabolism